One subsystem of Lactobacillus plantarum strain FlyG3.1.8 (Tjmoutinho/Lactobacillus), a genome-scale metabolic model of Lactiplantibacillus plantarum: 3 reactions and 2 genes.
The model file names no subsystems; reactions are grouped by the subsystem or pathway that their identifiers have in BiGG, VMH, KEGG or MetaCyc, so a group may be only a fragment of its pathway.

1. L-3-Aminobutyryl-CoA ammonia-lyase, EC 4.3.1.14
   L-3-Aminobutyryl-CoA <=> NH3 + H+ + Crotonyl-CoA  (cytosol)
   Genes: 1590_._617_._peg_._3047

2. 6-Amino-2-oxohexanoate cyclation
   2-Oxo-6-aminocaproate => H2O + H+ + delta1-Piperideine-2-carboxylate  (cytosol)

3. N2-(D-1-carboxylethyl)-L-lysine:NADP+ oxidoreductase (L-lysine-forming), EC 1.5.1.16
   H2O + NADP + Lysopine <=> NADPH + Pyruvate + L-Lysine + H+  (cytosol)
   Genes: 1590_._617_._peg_._2731

Subsystem: Lysine degradation